A KEGG organism pathway
Organism: Luteimonas sp. JM171 (Prokaryotes > Bacteria > other Gammaproteobacteria > Luteimonas)
Genes are placed on KEGG's reference pathway by orthology. The organism may not use every step.
Only part of this genome's gene assignments is listed here.

[Reaction sequence 1 (genes listed for only part of it)]
(1) Oxaloacetate + Acetyl-CoA <=> Citrate. Citrate + CoA <=> Acetyl-CoA + H2O + Oxaloacetate (R00351, EC 2.3.3.1, 2.3.3.5). Catalysed by citrate synthase: BGP89_00645, BGP89_07430; 2-methylcitrate synthase: BGP89_00635.
(2) Citrate => Isocitrate. Reaction R01325 then R01900 or R01324.
(3) Isocitrate => 2-Oxoglutarate. Isocitrate + NADP+ <=> Oxalosuccinate + NADPH + H+ (R01899, EC 1.1.1.42). Catalysed by isocitrate dehydrogenase: BGP89_05175. Then: Oxalosuccinate <=> 2-Oxoglutarate + CO2 (R00268, EC 1.1.1.42). Catalysed by isocitrate dehydrogenase: BGP89_05175. Alternatively: Isocitrate + NADP+ <=> 2-Oxoglutarate + CO2 + NADPH + H+ (R00267, EC 1.1.1.42). Catalysed by isocitrate dehydrogenase: BGP89_05175. Alternatively: Isocitrate + NAD+ <=> 2-Oxoglutarate + CO2 + NADH + H+ (R00709, EC 1.1.1.41). Catalysed by isocitrate dehydrogenase (NAD+): BGP89_00105.

[Reaction sequence 2 (genes listed for only part of it)]
(1) Acetyl-CoA + Oxaloacetate <=> Citrate. Reaction R00351 (BGP89_00645, BGP89_07430, BGP89_00635), as in step 1 of reaction sequence 1.
(2) Citrate => Isocitrate. Reaction R01325 then R01900 or R01324.
(3) Isocitrate => 2-Oxoglutarate. Reaction R01899 (BGP89_05175), as in step 3 of reaction sequence 1. Then: Reaction R00268 (BGP89_05175), as in step 3 of reaction sequence 1. Alternatively: Reaction R00267 (BGP89_05175), as in step 3 of reaction sequence 1. Alternatively: Reaction R00709 (BGP89_00105), as in step 3 of reaction sequence 1.
(4) 2-Oxoglutarate + Enzyme N6-(lipoyl)lysine => [Dihydrolipoyllysine-residue succinyltransferase] S-succinyldihydrolipoyllysine. Reaction R00621 then R03316 or R01700.
(5) [Dihydrolipoyllysine-residue succinyltransferase] S-succinyldihydrolipoyllysine => Succinyl-CoA + Enzyme N6-(dihydrolipoyl)lysine. Succinyl-CoA + Enzyme N6-(dihydrolipoyl)lysine <=> CoA + [Dihydrolipoyllysine-residue succinyltransferase] S-succinyldihydrolipoyllysine (R02570, EC 2.3.1.61). Catalysed by 2-oxoglutarate dehydrogenase E2 component (dihydrolipoamide succinyltransferase): BGP89_12985.
(6) Enzyme N6-(dihydrolipoyl)lysine => Enzyme N6-(lipoyl)lysine. Reaction R07618.
(7) Succinyl-CoA <=> Succinate. ATP + Succinate + CoA <=> ADP + Orthophosphate + Succinyl-CoA (R00405, EC 6.2.1.5). Catalysed by succinyl-CoA synthetase beta subunit: BGP89_02110. Alternatively: Succinyl-CoA + Acetate <=> Acetyl-CoA + Succinate (R10343, EC 2.8.3.18). Catalysed by succinyl-CoA:acetate CoA-transferase: BGP89_03475.
(8) Succinate <=> Fumarate. Reaction R02164.
(9) Fumarate <=> (S)-Malate. (S)-Malate <=> Fumarate + H2O (R01082, EC 4.2.1.2). Catalysed by fumarate hydratase, class II: aspA (BGP89_12955).
(10) (S)-Malate => Oxaloacetate. Reaction R00342 or R00361.

[Further reactions]
  Acetyl-CoA => Malonyl-CoA. ATP + Acetyl-CoA + HCO3- <=> ADP + Orthophosphate + Malonyl-CoA (R00742, EC 6.4.1.2). Catalysed by acetyl-CoA carboxylase carboxyl transferase subunit beta: BGP89_11110.
  Crotonoyl-CoA <=> (S)-3-Hydroxybutanoyl-CoA. (S)-3-Hydroxybutanoyl-CoA <=> Crotonoyl-CoA + H2O (R03026, EC 4.2.1.150). Catalysed by short-chain-enoyl-CoA hydratase: BGP89_08660.
  3-Phospho-D-glyceroyl phosphate <=> D-Glyceraldehyde 3-phosphate. D-Glyceraldehyde 3-phosphate + Orthophosphate + NAD+ <=> 3-Phospho-D-glyceroyl phosphate + NADH + H+ (R01061, EC 1.2.1.12). Catalysed by glyceraldehyde 3-phosphate dehydrogenase (phosphorylating): BGP89_07550.
  D-Fructose 6-phosphate + D-Glyceraldehyde 3-phosphate <=> D-Erythrose 4-phosphate + D-Xylulose 5-phosphate (R01067, EC 2.2.1.1). Catalysed by transketolase: BGP89_07505.
  Sedoheptulose 7-phosphate + D-Glyceraldehyde 3-phosphate <=> D-Ribose 5-phosphate + D-Xylulose 5-phosphate (R01641, EC 2.2.1.1). Catalysed by transketolase: BGP89_07505.
  D-Fructose 6-phosphate => D-Fructose 1,6-bisphosphate. ATP + D-Fructose 6-phosphate <=> ADP + D-Fructose 1,6-bisphosphate (R00756, EC 2.7.1.11). Catalysed by ATP-dependent phosphofructokinase / diphosphate-dependent phosphofructokinase: BGP89_07230.
  3-Phospho-D-glycerate <=> 2-Phospho-D-glycerate. 2-Phospho-D-glycerate <=> 3-Phospho-D-glycerate (R01518, EC 5.4.2.12). Catalysed by 2,3-bisphosphoglycerate-independent phosphoglycerate mutase: BGP89_04035.
  Hydrogen peroxide => Oxygen. 2 Hydrogen peroxide <=> Oxygen + 2 H2O (R00009, EC 1.11.1.6). Catalysed by catalase: BGP89_03300.
  Glycine => L-Serine. 5,10-Methylenetetrahydrofolate + Glycine + H2O <=> Tetrahydrofolate + L-Serine (R00945, EC 2.1.2.1). Catalysed by glycine hydroxymethyltransferase: glyA (BGP89_01895).
  Glycine => Ammonia. Glycine + Tetrahydrofolate + NAD+ <=> 5,10-Methylenetetrahydrofolate + Ammonia + CO2 + NADH + H+ (R01221, EC 1.4.1.27). Catalysed by glycine cleavage system T protein (aminomethyltransferase): gcvT (BGP89_02040).
  (S)-Malate <=> Pyruvate + CO2. (S)-Malate + NADP+ <=> Pyruvate + CO2 + NADPH + H+ (R00216, EC 1.1.1.40). Catalysed by malate dehydrogenase (oxaloacetate-decarboxylating)(NADP+): BGP89_03595.
  [Protein]-S8-aminomethyldihydrolipoyllysine + Tetrahydrofolate <=> Dihydrolipoylprotein + 5,10-Methylenetetrahydrofolate + Ammonia (R04125, EC 2.1.2.10). Catalysed by glycine cleavage system T protein (aminomethyltransferase): gcvT.
  3-Phospho-D-glycerate => 3-Phosphonooxypyruvate. 3-Phospho-D-glycerate + NAD+ <=> 3-Phosphonooxypyruvate + NADH + H+ (R01513, EC 1.1.1.95). Catalysed by D-3-phosphoglycerate dehydrogenase / 2-oxoglutarate reductase: BGP89_05930.
  O-Acetyl-L-serine + Hydrogen sulfide => L-Cysteine. O-Acetyl-L-serine + Hydrogen sulfide <=> L-Cysteine + Acetate (R00897, EC 2.5.1.47). Catalysed by cysteine synthase: BGP89_07575.
  (S)-Malate <=> Acetyl-CoA + Glyoxylate. (S)-Malate + CoA <=> Acetyl-CoA + H2O + Glyoxylate (R00472, EC 2.3.3.9). Catalysed by malate synthase: BGP89_04235.
  2-Oxoglutarate => Succinyl-CoA. 2-Oxoglutarate + CoA + NAD+ <=> Succinyl-CoA + CO2 + NADH + H+ (R08549, EC 1.2.1.105). Catalysed by 2-oxoglutarate dehydrogenase E2 component (dihydrolipoamide succinyltransferase): BGP89_12985.
  Formate => CO2. Formate + NAD+ <=> H+ + CO2 + NADH (R00519, EC 1.17.1.9). Catalysed by formate dehydrogenase subunit gamma: BGP89_05100.

The pathway described above: Carbon metabolism - Luteimonas sp. JM171
KEGG pathway luj01200
Class: Pathway map

[Modules complete in this genome]
  Citrate cycle, first carbon oxidation, oxaloacetate => 2-oxoglutarate (M00010)
  Citrate cycle, second carbon oxidation, 2-oxoglutarate => oxaloacetate (M00011)
  Glyoxylate cycle (M00012)
  Glycolysis, core module involving three-carbon compounds (M00002)
  Glycolysis (Embden-Meyerhof pathway), glucose => pyruvate (M00001)
  Pentose phosphate pathway, non-oxidative phase, fructose-6P => ribose-5P (M00007)
  Methylcitrate cycle (M00982)
